Faecimonas_sp017886705_corn_gapFilled_adapted (ParkinsonLab/Chicken_microbiome): sucrose degradation IV (sucrose phosphorylase)
Organism: an organism or community that the file does not name
9 reactions and 3 genes.

1. alpha-D-Glucose 1-phosphate 1,6-phosphomutase, EC 5.4.2.2, 2.7.5.1
   Glucose-1-phosphate ⇌ D-glucose-6-phosphate  (cytosol)
   Genes: k141_201_268_1611
   KEGG R08639; MetaNetX MNXR102548

2. D-glucose-6-phosphate aldose-ketose-isomerase, EC 5.3.1.9
   D-glucose-6-phosphate ⇌ D-fructose-6-phosphate  (cytosol)
   Genes: k141_166_11317_12375
   KEGG R00771; MetaNetX MNXR106678

3. beta-D-Glucose 6-phosphate ketol-isomerase, EC 5.3.1.9
   beta-D-Glucose 6-phosphate ⇌ D-fructose-6-phosphate  (cytosol)
   Genes: k141_166_11317_12375

4. alpha-D-Glucose 6-phosphate ketol-isomerase, EC 5.3.1.9
   D-glucose-6-phosphate ⇌ beta-D-Glucose 6-phosphate  (cytosol)
   Genes: k141_166_11317_12375

5. alpha-D-glucose 1,6-phosphomutase, EC 5.4.2.2, 2.7.5.1
   Glucose-1-phosphate ⇌ beta-D-Glucose 6-phosphate  (cytosol)
   Genes: k141_201_268_1611

6. D-Ribose 1,5-phosphomutase, EC 5.4.2.7, 2.7.5.6
   Ribose 1-phosphate ⇌ ribose-5-phosphate  (cytosol)
   Genes: k141_170_7948_9108 or k141_201_268_1611
   MetaNetX MNXR106810

7. alpha-D-Hexose 1-phosphate 1,6-phosphomutase, EC 5.4.2.2, 2.7.5.1
   alpha-D-Hexose 1-phosphate ⇌ alpha-D-Hexose 6-phosphate  (cytosol)
   Genes: k141_201_268_1611
   KEGG R03319; MetaNetX MNXR108091

8. D-Ribose 1,5-phosphomutase, EC 5.4.2.7, 2.7.5.6
   Ribose 1-phosphate ⇌ alpha-D-Ribose 5-phosphate  (cytosol)
   Genes: k141_170_7948_9108 or k141_201_268_1611

9. alpha-D-Glucose 6-phosphate ketol-isomerase, EC 5.3.1.9
   6-O-phosphonato-alpha-D-glucopyranose ⇌ 6-O-phosphonato-beta-D-fructofuranose  (cytosol)
   Genes: k141_166_11317_12375